One subsystem of sco_target_model_sco (kaist-sbml/gem), a genome-scale metabolic model of Streptomyces coelicolor A3(2): 21 reactions and 24 genes.

- GTP + IMP + L-Aspartate → GDP + Phosphate + N6-(1,2-Dicarboxyethyl)-AMP + 2 H+ in the cytoplasm. adenylosuccinate synthase (EC 6.3.4.4), encoded by SCO3629.
- N6-(1,2-Dicarboxyethyl)-AMP ⇌ AMP + Fumarate in the cytoplasm. adenylsuccinate lyase (EC 4.3.2.2), encoded by SCO1254.
- (S)-2-[5-Amino-1-(5-phospho-D-ribosyl)imidazole-4-carboxamido]succinate ⇌ 5-Amino-1-(5-Phospho-D-ribosyl)imidazole-4-carboxamide + Fumarate in the cytoplasm. adenylosuccinate lyase (EC 4.3.2.2), encoded by SCO1254.
- 10-Formyltetrahydrofolate + 5-Amino-1-(5-Phospho-D-ribosyl)imidazole-4-carboxamide ⇌ 5,6,7,8-Tetrahydrofolate + 5-Formamido-1-(5-phospho-D-ribosyl)imidazole-4-carboxamide in the cytoplasm. phosphoribosylaminoimidazolecarboxamide formyltransferase (EC 2.1.2.3), encoded by SCO4814.
- H2O + IMP ⇌ 5-Formamido-1-(5-phospho-D-ribosyl)imidazole-4-carboxamide in the cytoplasm. IMP cyclohydrolase (EC 2.1.2.3, 3.5.4.10), encoded by SCO4814.
- N1-(5-Phospho-D-ribosyl)glycinamide + 10-Formyltetrahydrofolate ⇌ N2-Formyl-N1-(5-phospho-D-ribosyl)glycinamide + H+ + 5,6,7,8-Tetrahydrofolate in the cytoplasm. phosphoribosylglycinamide formyltransferase (EC 2.1.2.2), encoded by SCO4813.
- H2O + L-Glutamine + N2-Formyl-N1-(5-phospho-D-ribosyl)glycinamide + ATP → L-Glutamate + ADP + H+ + Phosphate + 2-(Formamido)-N1-(5-phospho-D-ribosyl)acetamidine in the cytoplasm. phosphoribosylformylglycinamidine synthase (EC 6.3.5.3), encoded by SCO4077 and SCO4078 and SCO4079.
- 2-(Formamido)-N1-(5-phospho-D-ribosyl)acetamidine + ATP → 2 H+ + ADP + Phosphate + 5-amino-1-(5-phospho-D-ribosyl)imidazole in the cytoplasm. phosphoribosylaminoimidazole synthase (EC 6.3.3.1), encoded by SCO4087.
- 5-amino-1-(5-phospho-D-ribosyl)imidazole + CO2 ⇌ H+ + 5-amino-1-(5-phospho-D-ribosyl)imidazole-4-carboxylate in the cytoplasm. phosphoribosylaminoimidazole carboxylase (EC 4.1.1.21), encoded by SCO3059 and SCO3060.
- 5-amino-1-(5-phospho-D-ribosyl)imidazole-4-carboxylate + L-Aspartate + ATP → H+ + ADP + Phosphate + (S)-2-[5-Amino-1-(5-phospho-D-ribosyl)imidazole-4-carboxamido]succinate in the cytoplasm. phosphoribosylaminoimidazolesuccinocarboxamide synthase (EC 6.3.2.6), encoded by SCO4071.
- L-Aspartate + Carbamoyl phosphate → N-Carbamoyl-L-aspartate + H+ + Phosphate in the cytoplasm. aspartate carbamoyltransferase (EC 2.1.3.2), encoded by SCO1487.
- H2O + (S)-Dihydroorotate ⇌ N-Carbamoyl-L-aspartate + H+ in the cytoplasm. dihydroorotase (EC 3.5.2.3), encoded by SCO6247 or SCO1486.
- Ammonium + UTP + ATP → 2 H+ + CTP + ADP + Phosphate in the cytoplasm. CTP synthase (NH3) (EC 6.3.4.2), encoded by SCO1776.
- H2O + UTP + L-Glutamine + ATP → CTP + L-Glutamate + ADP + 2 H+ + Phosphate in the cytoplasm. CTP synthase (glutamine) (EC 6.3.4.2), encoded by SCO1776.
- Menaquinone 9 + (S)-Dihydroorotate → Menaquinol 9 + Orotate in the cytoplasm. dihydroorotic acid (menaquinone-9), encoded by SCO1482.
- Diphosphate + Orotidine 5'-phosphate ⇌ 5-Phospho-alpha-D-ribose 1-diphosphate + Orotate in the cytoplasm. orotate phosphoribosyltransferase (EC 2.4.2.10), encoded by SCO3650.
- H2O + 5-Phospho-alpha-D-ribose 1-diphosphate + L-Glutamine → L-Glutamate + Diphosphate + 5-Phospho-beta-D-ribosylamine in the cytoplasm. glutamine phosphoribosyldiphosphate amidotransferase (EC 2.4.2.14), encoded by SCO4086.
- Glycine + 5-Phospho-beta-D-ribosylamine + ATP ⇌ Phosphate + N1-(5-Phospho-D-ribosyl)glycinamide + ADP + H+ in the cytoplasm. phosphoribosylglycinamide synthase (EC 6.3.4.13), encoded by SCO4068.
- Nicotinamide adenine dinucleotide + H2O + IMP → Nicotinamide adenine dinucleotide - reduced + H+ + Xanthosine 5'-phosphate in the cytoplasm. IMP dehydrogenase (EC 1.1.1.205), encoded by (SCO4770 and SCO1461 and SCO4771) or SCO4770 or SCO1461.
- H2O + L-Glutamine + Xanthosine 5'-phosphate + ATP → GMP + L-Glutamate + Diphosphate + 2 H+ + AMP in the cytoplasm. GMP synthase (EC 6.3.5.2), encoded by SCO4785.
- H+ + Orotidine 5'-phosphate → UMP + CO2 in the cytoplasm. orotidine-5'-phosphate decarboxylase (EC 4.1.1.23), encoded by SCO1481.

Genes: SCO1254, SCO3629, SCO4814, SCO3059, SCO3060, SCO1487, SCO1776, SCO1482, SCO6247, SCO1486, SCO4813, SCO4086, SCO4785, SCO4770, SCO1461, SCO4771, SCO1481, SCO3650, SCO4068, SCO4087, SCO4071, SCO4077, SCO4078, SCO4079

Subsystem: Purine and Pyrimidine Biosynthesis